One subsystem of Path2Models BMID000000142371, a genome-scale metabolic model of Pseudomonas stutzeri DSM 10701: 7 reactions and 8 genes.
The model assigns no subsystems; reactions are grouped by the KEGG pathway of their KEGG reaction, so a group may be only a fragment of its pathway. Arrows are two-way because the pipeline did not curate directions.

- H2O + 5-dehydro-4-deoxy-D-glucarate(2-) <-> D-glucarate in the intracellular. D-Glucarate hydro-lyase (EC 4.2.1.40), encoded by PSJM300_10065 or PSJM300_10080. KEGG R02752.
- H2O + 2-dehydro-3-deoxy-D-glucarate(2-) <-> D-glucarate in the intracellular. D-glucarate hydro-lyase (EC 4.2.1.40), encoded by PSJM300_10065 or PSJM300_10080. KEGG R08056.
- 3 H(+) + NADH(2-) + D-glucarate <-> D-glucurono-6,3-lactone + 2 H2O + NAD(+) in the intracellular. D-Glucuronolactone:NAD+ oxidoreductase (EC 1.2.1.3), encoded by PSJM300_06715 or PSJM300_10070 or PSJM300_11120. KEGG R02957.
- H2O + UDP-D-glucose(2-) + 2 NAD(+) <-> 3 H(+) + 2 NADH(2-) + UDP-alpha-D-glucuronate(3-) in the intracellular. UDP-glucose:NAD+ 6-oxidoreductase (EC 1.1.1.22), encoded by PSJM300_05375. KEGG R00286.
- H2O + 5-dehydro-4-deoxy-D-glucarate(2-) <-> D-galactarate in the intracellular. galactarate hydro-lyase (5-dehydro-4-deoxy-D-glucarate-forming) (EC 4.2.1.42), encoded by PSJM300_10060. KEGG R05608.
- H(+) + 5-dehydro-4-deoxy-D-glucarate(2-) <-> CO(2) + H2O + 2,5-dioxopentanoate in the intracellular. 5-Dehydro-4-deoxy-D-glucarate hydro-lyase (decarboxylating) (EC 4.2.1.41), encoded by PSJM300_10075. KEGG R02279.
- H2O + NADP(+) + 2,5-dioxopentanoate <-> 2 H(+) + 2-oxoglutarate + NADPH in the intracellular. 2,5-dioxopentanoate:NADP+ 5-oxidoreductase (EC 1.2.1.-, 1.2.1.26, 1.2.1.3), encoded by PSJM300_06715 or PSJM300_10070 or PSJM300_11120. KEGG R00264.

Subsystem: Ascorbate and aldarate metabolism